Genome-scale model of Yarrowia lipolytica W29 (yhong075-sketch/iyali26_gem): Oxidative phosphorylation
Organism: Yarrowia lipolytica
12 reactions and 73 genes.

- H2O + diphosphate → 2 phosphate in the cytoplasm. inorganic diphosphatase (EC 3.6.1.1), encoded by YALI1_C16485g or COBRAProtein444.
- H2O + diphosphate → 2 phosphate in the mitochondria. inorganic diphosphatase (EC 3.6.1.1), encoded by YALI1_C16485g or COBRAProtein444.
- NADH + ubiquinone-9 → NAD + ubiquinol-9 in the mitochondria. NADH:ubiquinone oxidoreductase (EC 1.6.5.9), encoded by NDH2. Closed in the default model.
- ubiquinone-9 + FADH2 → ubiquinol-9 + FAD in the mitochondria. FAD:ubiquinone oxidoreductase (EC 1.3.8.6), encoded by COBRAProtein984.
- NADH + ubiquinone-9 → NAD + ubiquinol-9 in the mitochondria. NADH:ubiquinone oxidoreductase (EC 1.6.5.9, 1.6.99.3, 7.1.1.2), encoded by COBRAProtein508 and COBRAProtein509 and YALI1_B19507g and YALI1_B26679g and YALI1_C04281g and COBRAProtein513 and YALI1_D06302g and YALI1_D07089g and YALI1_D09203g and YALI1_D18037g and YALI1_D24109g and COBRAProtein518 and COBRAProtein520 and COBRAProtein521 and YALI1_F01456g and COBRAProtein523 and YALI1_F09003g and YALI1_F22993g and COBRAProtein526 and COBRAProtein528 and COBRAProtein529 and COBRAProtein530 and COBRAProtein531 and COBRAProtein532 and COBRAProtein533 and COBRAProtein534 and COBRAProtein519 and NDH2.
- 4 H+_p+1 [cytoplasm] + phosphate [mitochondria] + ADP [mitochondria] → H2O [mitochondria] + 4 H+_p+1 [mitochondria] + ATP [mitochondria]. ATP synthase (EC 3.6.3.14, 7.1.2.2), encoded by (COBRAProtein192 and COBRAProtein193 and COBRAProtein194 and COBRAProtein205 and COBRAProtein204 and COBRAProtein202 and COBRAProtein200 and COBRAProtein199 and COBRAProtein196 and COBRAProtein206 and COBRAProtein195 and COBRAProtein201 and COBRAProtein207 and COBRAProtein203) or COBRAProtein198 or COBRAProtein197.
- 2 ferrocytochrome c + hydrogen peroxide + 2 H+_p+1 → 2 ferricytochrome c + 2 H2O in the mitochondria. ferrocytochrome-c:hydrogen-peroxide oxidoreductase (EC 1.11.1.5), encoded by COBRAProtein2 and COBRAProtein312.
- 2 ferricytochrome c [mitochondria] + 1.5 H+_p+1 [mitochondria] + ubiquinol-9 [mitochondria] → 2 ferrocytochrome c [mitochondria] + 1.5 H+_p+1 [cytoplasm] + ubiquinone-9 [mitochondria]. ubiquinol-9:cytochrome-c reductase (complex III) (EC 7.1.1.8), encoded by COBRAProtein324 and YALI1_A14736g and COBRAProtein330 and YALI1_A03322g and YALI1_F32010g and YALI1_B02487g and YALI1_C17100g and YALI1_F02758g and YALI1_A17570g and COBRAProtein332 and COBRAProtein2.
- H+_p+1 [cytoplasm] + NADH [cytoplasm] + ubiquinone-9 [mitochondria] → NAD [cytoplasm] + ubiquinol-9 [mitochondria]. NADH dehydrogenase, cytosolic/mitochondrial (EC 1.6.5.9), encoded by NDH2.
- 4 ferrocytochrome c [mitochondria] + 6 H+_p+1 [mitochondria] + oxygen [mitochondria] → 4 ferricytochrome c [mitochondria] + 2 H+_p+1 [cytoplasm] + 2 H2O [mitochondria]. ferrocytochrome-c:oxygen oxidoreductase (EC 1.9.3.1, 1.7.2.1), encoded by YALI1_D23237g and COBRAProtein314 and COBRAProtein313 and COBRAProtein323 and YALI1_E23635g and YALI1_F04455g and COBRAProtein316 and YALI1_E19902g and YALI1_F06236g and COBRAProtein317 and COBRAProtein2 and YALI1_F05089g.
- 4 ferrocytochrome c + oxygen + 4 H+_p+1 → 4 ferricytochrome c + 2 H2O in the mitochondria. Ferrocytochrome-c:oxygen oxidoreductase (EC 1.7.2.1, 1.9.3.1), encoded by COBRAProtein1048 and cox1-i7 and cox1-i5.
- 5 H+_p+1 [mitochondria] + NADH [mitochondria] + ubiquinone-9 [mitochondria] → 4 H+_p+1 [cytoplasm] + NAD [mitochondria] + ubiquinol-9 [mitochondria]. NADH dehydrogenase (complex I) (EC 1.6.5.3), no gene assigned.

Genes: COBRAProtein192, COBRAProtein193, COBRAProtein194, COBRAProtein205, COBRAProtein204, COBRAProtein202, COBRAProtein200, COBRAProtein199, COBRAProtein196, COBRAProtein206, COBRAProtein195, COBRAProtein201, COBRAProtein207, COBRAProtein203, COBRAProtein198, COBRAProtein197, COBRAProtein2, COBRAProtein312, YALI1_D23237g, COBRAProtein314, COBRAProtein313, COBRAProtein323, YALI1_E23635g, YALI1_F04455g, COBRAProtein316, YALI1_E19902g, YALI1_F06236g, COBRAProtein317, YALI1_F05089g, COBRAProtein324, YALI1_A14736g, COBRAProtein330, YALI1_A03322g, YALI1_F32010g, YALI1_B02487g, YALI1_C17100g, YALI1_F02758g, YALI1_A17570g, COBRAProtein332, YALI1_C16485g, COBRAProtein444, NDH2, COBRAProtein984, COBRAProtein508, COBRAProtein509, YALI1_B19507g, YALI1_B26679g, YALI1_C04281g, COBRAProtein513, YALI1_D06302g, YALI1_D07089g, YALI1_D09203g, YALI1_D18037g, YALI1_D24109g, COBRAProtein518, COBRAProtein520, COBRAProtein521, YALI1_F01456g, COBRAProtein523, YALI1_F09003g, YALI1_F22993g, COBRAProtein526, COBRAProtein528, COBRAProtein529, COBRAProtein530, COBRAProtein531, COBRAProtein532, COBRAProtein533, COBRAProtein534, COBRAProtein519, COBRAProtein1048, cox1-i7, cox1-i5